One subsystem of . (ModelSEED/MicrobiomeNotebooks), a genome-scale metabolic model of Anaerotruncus colihominis DSM 17241: 6 reactions.
The model file names no subsystems; reactions are grouped by the subsystem or pathway that their identifiers have in BiGG, VMH, KEGG or MetaCyc, so a group may be only a fragment of its pathway.

- 2 Glyceraldehyde3-phosphate → (4-formyl-2-furyl)methyl phosphate + 2 H2O + Phosphate in the cytosol. rxn43971_c0 (EC 4.2.3.153), no gene assigned.
- L-Alanine + (4-formyl-2-furyl)methyl phosphate → 2-methylamine-furan phosphate + Pyruvate in the cytosol. rxn47122_c0 (EC 2.6.1.108), no gene assigned.
- ATP + H+ + 2-methylamine-furan phosphate → 5-(aminomethyl)-3-furanmethanol diphosphate + ADP in the cytosol. rxn48557_c0 (EC 2.7.4.31), no gene assigned.
- (2S)-2-azaniumyl-5-{[2-(4-hydroxyphenyl)ethyl]amino}-5-oxopentanoate + 5-(aminomethyl)-3-furanmethanol diphosphate → PPi + H+ + (2S)-2-azaniumyl-5-{[2-(4-{[5-(azaniumylmethyl)furan-3-yl]methoxy}phenyl)ethyl]amino}-5-oxopentanoate in the cytosol. rxn41725_c0 (EC 2.5.1.131), no gene assigned.
- (2S)-2-azaniumyl-5-{[2-(4-{[5-(azaniumylmethyl)furan-3-yl]methoxy}phenyl)ethyl]amino}-5-oxopentanoate + 2 L-Glutamate → 2 H2O + methanofuran b in the cytosol. rxn42902_c0, no gene assigned.
- ATP + L-Glutamate + Tyramine → (2S)-2-azaniumyl-5-{[2-(4-hydroxyphenyl)ethyl]amino}-5-oxopentanoate + ADP + Phosphate + H+ in the cytosol. rxn47516_c0 (EC 6.3.4.24), no gene assigned.

Subsystem: methanofuran biosynthesis